One subsystem of results_no_weight_file (opencobra/cobratoolbox), a genome-scale metabolic model of Escherichia coli str. K-12 substr. MG1655: 138 reactions.
The model file names no subsystems; reactions are grouped by the subsystem or pathway that their identifiers have in BiGG, VMH, KEGG or MetaCyc, so a group may be only a fragment of its pathway.

1. 3-alpha(S)-Strictosidine tryptamine-lyase
   H2O + Strictosidine <-> Tryptamine + Secologanin  (cytosol)

2. Strictosidine beta-D-glucohydrolase
   H2O + Strictosidine <-> D-Glucose + Strictosidine aglycone  (cytosol)

3. Raucaffricine beta-D-glucohydrolase
   H2O + Raucaffricine <-> D-Glucose + Vomilenine  (cytosol)

4. vinorine ,NADPH:oxygen oxidoreductase (21a-hydroxylating)
   H+ + NADPH + O2 + Vinorine <-> H2O + NADP+ + Vomilenine  (cytosol)

5. 1,2-dihydrovomilenine:NADP+ oxidoreductase
   NADP+ + 1,2-Dihydrovomilenine <-> H+ + NADPH + Vomilenine  (cytosol)

6. UDP-glucose:vomilenine 21-O-beta-D-glucosyltransferase
   udpg + Vomilenine <-> UDP C9H11N2O12P2 + Raucaffricine  (cytosol)

7. rxn04076
   Strictosidine aglycone <-> Dialdehyde  (cytosol)

8. rxn04077
   H+ + Dialdehyde <-> H2O + 4,21-Dehydrocorynantheine aldehyde  (cytosol)

9. rxn04057
   4,21-Dehydrocorynantheine aldehyde <-> 4,21-Dehydrogeissoschizine  (cytosol)

10. Geissoschizine:NADP+ 4,21-oxidoreductase
   NADP+ + Geissoschizine <-> NADPH + 4,21-Dehydrogeissoschizine  (cytosol)

11. rxn04078
   4,21-Dehydrogeissoschizine <-> Cathenamine  (cytosol)

12. rxn04079
   H+ + NADPH + Cathenamine <-> NADP+ + Ajmalicine  (cytosol)

13. rxn04081
   Ajmalicine <-> Serpentine  (cytosol)

14. rxn04080
   H+ + NADPH + Cathenamine <-> NADP+ + Tetrahydroalstonine  (cytosol)

15. rxn04083
   4,21-Dehydrogeissoschizine <-> Stemmadenine  (cytosol)

16. rxn04084
   Stemmadenine <-> Tabersonine  (cytosol)

17. tabersonine,NADPH:oxygen oxidoreductase (16-hydroxylating)
   H+ + NADPH + O2 + Tabersonine <-> H2O + NADP+ + 16-Hydroxytabersonine  (cytosol)

18. S-adenosyl-L-methionine:16-Hydroxytabersonine 16-O-methyltransferase
   amet + 16-Hydroxytabersonine <-> S-Adenosyl-L-homocysteine + H+ + 16-Methoxytabersonine  (cytosol)

19. rxn04087
   H2O + 16-Methoxytabersonine <-> 16-Methoxy-2,3-dihydro-3-hydroxytabersonine  (cytosol)

20. S-Adenosyl-L-methionine:16-methoxy-2,3-dihydro-3-hydroxytabersonine
   amet + 16-Methoxy-2,3-dihydro-3-hydroxytabersonine <-> S-Adenosyl-L-homocysteine + Deacetoxyvindoline  (cytosol)

21. desacetoxyvindoline,2-oxoglutarate:oxygen oxidoreductase
   akg + O2 + Deacetoxyvindoline <-> CO2 + succ + Deacetylvindoline  (cytosol)

22. Acetyl-CoA:17-O-deacetylvindoline 17-O-acetyltransferase
   Acetyl-CoA + Deacetylvindoline <-> CoA + Vindoline  (cytosol)

23. rxn04089
   Vindoline + Catharanthine <-> 3',4'-Anhydrovinblastine  (cytosol)

24. rxn04090
   3',4'-Anhydrovinblastine <-> Vinblastine  (cytosol)

25. rxn04091
   Vinblastine <-> Vincristine  (cytosol)

26. rxn04111
   amet + Norajmaline <-> S-Adenosyl-L-homocysteine + Ajmaline  (cytosol)

27. rxn04097
   H+ + NADPH + O2 + Tabersonine <-> H2O + NADP+ + Lochnericine  (cytosol)

28. rxn04098
   Lochnericine <-> Horhammericine  (cytosol)

29. rxn06988
   Tabersonine <-> Horhammericine  (cytosol)

30. rxn04102
   19-Hydroxytabersonine <-> Horhammericine  (cytosol)

31. rxn04100
   Tabersonine <-> Minovincinine  (cytosol)

32. rxn04101
   Acetyl-CoA + Minovincinine <-> CoA + Echitovenine  (cytosol)

33. rxn04103
   Tabersonine <-> 19-Hydroxytabersonine  (cytosol)

34. rxn04115
   Tabersonine <-> Lochnerinine  (cytosol)

35. rxn04085
   Stemmadenine <-> Catharanthine  (cytosol)

36. rxn04104
   4,21-Dehydrogeissoschizine <-> 19-epi-Cathenamine  (cytosol)

37. rxn04105
   H+ + NADPH + 19-epi-Cathenamine <-> NADP+ + 19-epi-Ajmalicine  (cytosol)

38. 10-deoxysarpagine:NADP+ oxidoreductase
   NADP+ + Sarpagan-17-ol <-> H+ + NADPH + Vellosimine  (cytosol)

39. rxn04059
   16-Epivellosimine <-> Vellosimine  (cytosol)

40. 10-deoxysarpagine,NADPH:oxygen oxidoreductase (10-hydroxylating)
   H+ + NADPH + O2 + Sarpagan-17-ol <-> H2O + NADP+ + Sarpagine  (cytosol)

41. rxn04062
   Geissoschizine <-> Polyneuridine aldehyde  (cytosol)

42. polyneuridine aldehyde hydrolase (decarboxylating)
   H2O + Polyneuridine aldehyde <-> CO2 + meoh + 16-Epivellosimine  (cytosol)

43. acyl-CoA:16-epivellosimine O-acetyltransferase (cyclizing)
   Acetyl-CoA + 16-Epivellosimine <-> CoA + Vinorine  (cytosol)

44. 17-O-acetylnorajmaline:NADP+ oxidoreductase
   NADP+ + 17-O-Acetylnorajmaline <-> H+ + NADPH + 1,2-Dihydrovomilenine  (cytosol)

45. 17-O-acetylnorajmaline O-acetylhydrolase
   H2O + 17-O-Acetylnorajmaline <-> ac + Norajmaline  (cytosol)

46. rxn12125
   Psilocin <-> Psilocybin  (cytosol)

47. 3-alpha(S)-Strictosidine tryptamine-lyase
   H2O + Strictosidine <-> Tryptamine + Secologanin  (extracellular space)

48. Strictosidine beta-D-glucohydrolase
   H2O + Strictosidine <-> D-Glucose + Strictosidine aglycone  (extracellular space)

49. Raucaffricine beta-D-glucohydrolase
   H2O + Raucaffricine <-> D-Glucose + Vomilenine  (extracellular space)

50. vinorine ,NADPH:oxygen oxidoreductase (21a-hydroxylating)
   H+ + O2 + NADPH + Vinorine <-> H2O + NADP+ + Vomilenine  (extracellular space)

51. 1,2-dihydrovomilenine:NADP+ oxidoreductase
   NADP+ + 1,2-Dihydrovomilenine <-> H+ + NADPH + Vomilenine  (extracellular space)

52. UDP-glucose:vomilenine 21-O-beta-D-glucosyltransferase
   udpg + Vomilenine <-> UDP C9H11N2O12P2 + Raucaffricine  (extracellular space)

53. rxn04076
   Strictosidine aglycone <-> Dialdehyde  (extracellular space)

54. rxn04077
   H+ + Dialdehyde <-> H2O + 4,21-Dehydrocorynantheine aldehyde  (extracellular space)

55. rxn04057
   4,21-Dehydrocorynantheine aldehyde <-> 4,21-Dehydrogeissoschizine  (extracellular space)

56. Geissoschizine:NADP+ 4,21-oxidoreductase
   NADP+ + Geissoschizine <-> NADPH + 4,21-Dehydrogeissoschizine  (extracellular space)

57. rxn04078
   4,21-Dehydrogeissoschizine <-> Cathenamine  (extracellular space)

58. rxn04079
   H+ + NADPH + Cathenamine <-> NADP+ + Ajmalicine  (extracellular space)

59. rxn04081
   Ajmalicine <-> Serpentine  (extracellular space)

60. rxn04080
   H+ + NADPH + Cathenamine <-> NADP+ + Tetrahydroalstonine  (extracellular space)

61. rxn04083
   4,21-Dehydrogeissoschizine <-> Stemmadenine  (extracellular space)

62. rxn04084
   Stemmadenine <-> Tabersonine  (extracellular space)

63. tabersonine,NADPH:oxygen oxidoreductase (16-hydroxylating)
   H+ + O2 + NADPH + Tabersonine <-> H2O + NADP+ + 16-Hydroxytabersonine  (extracellular space)

64. S-adenosyl-L-methionine:16-Hydroxytabersonine 16-O-methyltransferase
   amet + 16-Hydroxytabersonine <-> H+ + S-Adenosyl-L-homocysteine + 16-Methoxytabersonine  (extracellular space)

65. rxn04087
   H2O + 16-Methoxytabersonine <-> 16-Methoxy-2,3-dihydro-3-hydroxytabersonine  (extracellular space)

66. S-Adenosyl-L-methionine:16-methoxy-2,3-dihydro-3-hydroxytabersonine
   amet + 16-Methoxy-2,3-dihydro-3-hydroxytabersonine <-> S-Adenosyl-L-homocysteine + Deacetoxyvindoline  (extracellular space)

67. desacetoxyvindoline,2-oxoglutarate:oxygen oxidoreductase
   akg + O2 + Deacetoxyvindoline <-> CO2 + succ + Deacetylvindoline  (extracellular space)

68. Acetyl-CoA:17-O-deacetylvindoline 17-O-acetyltransferase
   Acetyl-CoA + Deacetylvindoline <-> CoA + Vindoline  (extracellular space)

69. rxn04089
   Vindoline + Catharanthine <-> 3',4'-Anhydrovinblastine  (extracellular space)

70. rxn04090
   3',4'-Anhydrovinblastine <-> Vinblastine  (extracellular space)

71. rxn04091
   Vinblastine <-> Vincristine  (extracellular space)

72. rxn04111
   amet + Norajmaline <-> S-Adenosyl-L-homocysteine + Ajmaline  (extracellular space)

73. rxn04097
   H+ + O2 + NADPH + Tabersonine <-> H2O + NADP+ + Lochnericine  (extracellular space)

74. rxn04098
   Lochnericine <-> Horhammericine  (extracellular space)

75. rxn06988
   Tabersonine <-> Horhammericine  (extracellular space)

76. rxn04102
   19-Hydroxytabersonine <-> Horhammericine  (extracellular space)

77. rxn04100
   Tabersonine <-> Minovincinine  (extracellular space)

78. rxn04101
   Acetyl-CoA + Minovincinine <-> CoA + Echitovenine  (extracellular space)

79. rxn04103
   Tabersonine <-> 19-Hydroxytabersonine  (extracellular space)

80. rxn04115
   Tabersonine <-> Lochnerinine  (extracellular space)

81. rxn04085
   Stemmadenine <-> Catharanthine  (extracellular space)

82. rxn04104
   4,21-Dehydrogeissoschizine <-> 19-epi-Cathenamine  (extracellular space)

83. rxn04105
   H+ + NADPH + 19-epi-Cathenamine <-> NADP+ + 19-epi-Ajmalicine  (extracellular space)

84. 10-deoxysarpagine:NADP+ oxidoreductase
   NADP+ + Sarpagan-17-ol <-> H+ + NADPH + Vellosimine  (extracellular space)

85. rxn04059
   16-Epivellosimine <-> Vellosimine  (extracellular space)

86. 10-deoxysarpagine,NADPH:oxygen oxidoreductase (10-hydroxylating)
   H+ + O2 + NADPH + Sarpagan-17-ol <-> H2O + NADP+ + Sarpagine  (extracellular space)

87. rxn04062
   Geissoschizine <-> Polyneuridine aldehyde  (extracellular space)

88. polyneuridine aldehyde hydrolase (decarboxylating)
   H2O + Polyneuridine aldehyde <-> CO2 + meoh + 16-Epivellosimine  (extracellular space)

89. acyl-CoA:16-epivellosimine O-acetyltransferase (cyclizing)
   Acetyl-CoA + 16-Epivellosimine <-> CoA + Vinorine  (extracellular space)

90. 17-O-acetylnorajmaline:NADP+ oxidoreductase
   NADP+ + 17-O-Acetylnorajmaline <-> H+ + NADPH + 1,2-Dihydrovomilenine  (extracellular space)

91. 17-O-acetylnorajmaline O-acetylhydrolase
   H2O + 17-O-Acetylnorajmaline <-> ac + Norajmaline  (extracellular space)

92. rxn12125
   Psilocin <-> Psilocybin  (extracellular space)

93. 3-alpha(S)-Strictosidine tryptamine-lyase
   H2O + Strictosidine <-> Tryptamine + Secologanin  (periplasm)

94. Strictosidine beta-D-glucohydrolase
   H2O + Strictosidine <-> D-Glucose + Strictosidine aglycone  (periplasm)

95. Raucaffricine beta-D-glucohydrolase
   H2O + Raucaffricine <-> D-Glucose + Vomilenine  (periplasm)

96. vinorine ,NADPH:oxygen oxidoreductase (21a-hydroxylating)
   H+ + O2 + NADPH + Vinorine <-> H2O + NADP+ + Vomilenine  (periplasm)

97. 1,2-dihydrovomilenine:NADP+ oxidoreductase
   NADP+ + 1,2-Dihydrovomilenine <-> H+ + NADPH + Vomilenine  (periplasm)

98. UDP-glucose:vomilenine 21-O-beta-D-glucosyltransferase
   udpg + Vomilenine <-> UDP C9H11N2O12P2 + Raucaffricine  (periplasm)

99. rxn04076
   Strictosidine aglycone <-> Dialdehyde  (periplasm)

100. rxn04077
   H+ + Dialdehyde <-> H2O + 4,21-Dehydrocorynantheine aldehyde  (periplasm)

101. rxn04057
   4,21-Dehydrocorynantheine aldehyde <-> 4,21-Dehydrogeissoschizine  (periplasm)

102. Geissoschizine:NADP+ 4,21-oxidoreductase
   NADP+ + Geissoschizine <-> NADPH + 4,21-Dehydrogeissoschizine  (periplasm)

103. rxn04078
   4,21-Dehydrogeissoschizine <-> Cathenamine  (periplasm)

104. rxn04079
   H+ + NADPH + Cathenamine <-> NADP+ + Ajmalicine  (periplasm)

105. rxn04081
   Ajmalicine <-> Serpentine  (periplasm)

106. rxn04080
   H+ + NADPH + Cathenamine <-> NADP+ + Tetrahydroalstonine  (periplasm)

107. rxn04083
   4,21-Dehydrogeissoschizine <-> Stemmadenine  (periplasm)

108. rxn04084
   Stemmadenine <-> Tabersonine  (periplasm)

109. tabersonine,NADPH:oxygen oxidoreductase (16-hydroxylating)
   H+ + O2 + NADPH + Tabersonine <-> H2O + NADP+ + 16-Hydroxytabersonine  (periplasm)

110. S-adenosyl-L-methionine:16-Hydroxytabersonine 16-O-methyltransferase
   amet + 16-Hydroxytabersonine <-> H+ + S-Adenosyl-L-homocysteine + 16-Methoxytabersonine  (periplasm)

111. rxn04087
   H2O + 16-Methoxytabersonine <-> 16-Methoxy-2,3-dihydro-3-hydroxytabersonine  (periplasm)

112. S-Adenosyl-L-methionine:16-methoxy-2,3-dihydro-3-hydroxytabersonine
   amet + 16-Methoxy-2,3-dihydro-3-hydroxytabersonine <-> S-Adenosyl-L-homocysteine + Deacetoxyvindoline  (periplasm)

113. desacetoxyvindoline,2-oxoglutarate:oxygen oxidoreductase
   akg + O2 + Deacetoxyvindoline <-> CO2 + succ + Deacetylvindoline  (periplasm)

114. Acetyl-CoA:17-O-deacetylvindoline 17-O-acetyltransferase
   Acetyl-CoA + Deacetylvindoline <-> CoA + Vindoline  (periplasm)

115. rxn04089
   Vindoline + Catharanthine <-> 3',4'-Anhydrovinblastine  (periplasm)

116. rxn04090
   3',4'-Anhydrovinblastine <-> Vinblastine  (periplasm)

117. rxn04091
   Vinblastine <-> Vincristine  (periplasm)

118. rxn04111
   amet + Norajmaline <-> S-Adenosyl-L-homocysteine + Ajmaline  (periplasm)

119. rxn04097
   H+ + O2 + NADPH + Tabersonine <-> H2O + NADP+ + Lochnericine  (periplasm)

120. rxn04098
   Lochnericine <-> Horhammericine  (periplasm)

121. rxn06988
   Tabersonine <-> Horhammericine  (periplasm)

122. rxn04102
   19-Hydroxytabersonine <-> Horhammericine  (periplasm)

123. rxn04100
   Tabersonine <-> Minovincinine  (periplasm)

124. rxn04101
   Acetyl-CoA + Minovincinine <-> CoA + Echitovenine  (periplasm)

125. rxn04103
   Tabersonine <-> 19-Hydroxytabersonine  (periplasm)

126. rxn04115
   Tabersonine <-> Lochnerinine  (periplasm)

127. rxn04085
   Stemmadenine <-> Catharanthine  (periplasm)

128. rxn04104
   4,21-Dehydrogeissoschizine <-> 19-epi-Cathenamine  (periplasm)

129. rxn04105
   H+ + NADPH + 19-epi-Cathenamine <-> NADP+ + 19-epi-Ajmalicine  (periplasm)

130. 10-deoxysarpagine:NADP+ oxidoreductase
   NADP+ + Sarpagan-17-ol <-> H+ + NADPH + Vellosimine  (periplasm)

131. rxn04059
   16-Epivellosimine <-> Vellosimine  (periplasm)

132. 10-deoxysarpagine,NADPH:oxygen oxidoreductase (10-hydroxylating)
   H+ + O2 + NADPH + Sarpagan-17-ol <-> H2O + NADP+ + Sarpagine  (periplasm)

133. rxn04062
   Geissoschizine <-> Polyneuridine aldehyde  (periplasm)

134. polyneuridine aldehyde hydrolase (decarboxylating)
   H2O + Polyneuridine aldehyde <-> CO2 + meoh + 16-Epivellosimine  (periplasm)

135. acyl-CoA:16-epivellosimine O-acetyltransferase (cyclizing)
   Acetyl-CoA + 16-Epivellosimine <-> CoA + Vinorine  (periplasm)

136. 17-O-acetylnorajmaline:NADP+ oxidoreductase
   NADP+ + 17-O-Acetylnorajmaline <-> H+ + NADPH + 1,2-Dihydrovomilenine  (periplasm)

137. 17-O-acetylnorajmaline O-acetylhydrolase
   H2O + 17-O-Acetylnorajmaline <-> ac + Norajmaline  (periplasm)

138. rxn12125
   Psilocin <-> Psilocybin  (periplasm)

Subsystem: Indole alkaloid biosynthesis